Path2Models BMID000000141985: Riboflavin metabolism
Organism: Actinobacillus pleuropneumoniae serotype 3 (strain JL03)
10 reactions and 10 genes.
The model assigns no subsystems; reactions are grouped by the KEGG pathway of their KEGG reaction, so a group may be only a fragment of its pathway. Arrows are two-way because the pipeline did not curate directions.

reaction | equation | compartment | EC | gene rule | PMID
ATP:FMN adenylyltransferase | H(+) + ATP + flavin mononucleotide <-> diphosphate(3-) + FAD | intracellular | 2.7.7.2 | APJL_0046 or MetaCyc_GIX7_46_MONOMER | -
GTP 7,8-8,9-dihydrolase (diphosphate-forming) | 3 H2O + GTP <-> 2 H(+) + diphosphate(3-) + formate + 2,5-diamino-4-hydroxy-6-(5-phosphonatoribosylamino)pyrimidine(3-) | intracellular | 3.5.4.25 | APJL_0404 or MetaCyc_GIX7_407_MONOMER | -
2,5-Diamino-6-hydroxy-4-(5-phosphoribosylamino)-pyrimidine 2-aminohydrolase | H(+) + H2O + 2,5-diamino-4-hydroxy-6-(5-phosphonatoribosylamino)pyrimidine(3-) <-> NH4(+) + 5-amino-6-(5-phospho-D-ribosylamino)uracil | intracellular | 3.5.4.26 | APJL_0402 or MetaCyc_GIX7_405_MONOMER | -
5-amino-6-(5-phosphoribitylamino)uracil:NADP+ 1'-oxidoreductase | H(+) + 5-amino-6-(5-phospho-D-ribosylamino)uracil + NADPH <-> 5-amino-6-(5-phospho-D-ribitylamino)uracil + NADP(+) | intracellular | 1.1.1.193 | APJL_0402 or MetaCyc_GIX7_405_MONOMER | -
R07280 | 5-amino-6-(D-ribitylamino)uracil + phosphate <-> 5-amino-6-(5-phospho-D-ribitylamino)uracil + H2O | intracellular | 3.1.3.- | - | -
D-ribulose 5-phosphate formate-lyase (L-3,4-dihydroxybutan-2-one 4-phosphate-forming) | H(+) + 1-deoxy-L-glycero-tetrulose 4-phosphate + formate <-> D-ribulose 5-phosphate(2-) | intracellular | 4.1.99.12 | APJL_0404 or MetaCyc_GIX7_407_MONOMER | -
ATP:riboflavin 5'-phosphotransferase | H(+) + flavin mononucleotide + ADP <-> riboflavin + ATP | intracellular | 2.7.1.26 | APJL_0046 or MetaCyc_GIX7_46_MONOMER | -
6,7-Dimethyl-8-(1-D-ribityl)lumazine:6,7-dimethyl-8-(1-D-ribityl)lumazine 2,3-butanediyltransferase | H(+) + riboflavin + 5-amino-6-(D-ribitylamino)uracil <-> H(+) + 2 6,7-dimethyl-8-(1-D-ribityl)lumazine | intracellular | 2.5.1.9 | APJL_0403 or MetaCyc_GIX7_406_MONOMER | -
5-amino-6-(D-ribitylamino)uracil butanedionetransferase | H(+) + 6,7-dimethyl-8-(1-D-ribityl)lumazine + 2 H2O + phosphate <-> H(+) + 1-deoxy-L-glycero-tetrulose 4-phosphate + 5-amino-6-(D-ribitylamino)uracil | intracellular | 2.5.1.78, 2.5.1.9 | APJL_0405 or MetaCyc_GIX7_408_MONOMER | -
CTP:riboflavin 5'-phosphotransferase | H(+) + CDP + flavin mononucleotide <-> riboflavin + CTP(3-) | intracellular | 2.7.1.161 | APJL_0046 | -

Genes: APJL_0404, MetaCyc_GIX7_407_MONOMER, APJL_0046, MetaCyc_GIX7_46_MONOMER, APJL_0402, MetaCyc_GIX7_405_MONOMER, APJL_0405, MetaCyc_GIX7_408_MONOMER, APJL_0403, MetaCyc_GIX7_406_MONOMER